Organism: Bos taurus
Category: Metabolic
Propagated by homology from PW024332

## Summary
A triglyceride (TG, triacylglycerol, TAG, or triacylglyceride) is an ester derived from glycerol and three fatty acids. Triglycerides are the main constituents of body fat in humans and other animals, as well as vegetable fat. They are also present in the blood to enable the bidirectional transference of adipose fat and blood glucose from the liver, and are a major component of human skin oils. (Wikipedia) De novo biosynthesis of triglycerides is also known as the phosphatidic acid pathway, and it is mainly associated with the liver and adipose tissue. All membrane-localized enzymes are coloured dark green in the image. First, dihydroxyacetone phosphate (or glycerone phosphate) from glycolysis is used by the cytosolic enzyme glycerol-3-phosphate dehydrogenase [NAD(+)] to synthesize sn-glycerol 3-phosphate. Second, the mitochondrial outer membrane enzyme glycerol-3-phosphate acyltransferase esterifies an acyl-group to the sn-1 position of sn-glycerol 3-phosphate to form 1-acyl-sn-glycerol 3-phosphate (lysophosphatidic acid or LPA). The next three steps are localized to the endoplasmic reticulum membrane. The enzyme 1-acyl-sn-glycerol-3-phosphate acyltransferase converts LPA into phosphatidic acid (1,2-diacyl-sn-glycerol 3-phosphate) by esterifying an acyl-group to the sn-2 position of the glycerol backbone. Next, magnesium-dependent phosphatidate phosphatase catalyzes the conversion of phosphatidic acid into diacylglycerol. Last, the enzyme diacylglycerol O-acyltransferase synthesizes triacylglycerol from diacylglycerol and a fatty acyl-CoA.

## Proteins
Glycerol-3-phosphate dehydrogenase [NAD(+)], cytoplasmic (GPD1, Q5EA88)

## Metabolites
Coenzyme A; DG(22:1(13Z)/20:0/0:0); Dihydroxyacetone phosphate; Eicosanoyl-CoA; Erucoyl-CoA; Glycerol 3-phosphate; Hydrogen Ion; Linoleoyl-CoA; LysoPA(22:1(13Z)/0:0); NAD; NADH; PA(22:1(13Z)/20:0); Phosphate; TG(22:1(13Z)/20:0/18:2(9Z,12Z)); Water

## Reactions among these elements
1. Dihydroxyacetone phosphate + NADH => Glycerol 3-phosphate + NAD; enzyme: Glycerol-3-phosphate dehydrogenase [NAD(+)], cytoplasmic (GPD1)
2. Erucoyl-CoA + Glycerol 3-phosphate => Coenzyme A + LysoPA(22:1(13Z)/0:0); enzyme: Glycerol-3-phosphate acyltransferase (GNPAT)
3. LysoPA(22:1(13Z)/0:0) + Eicosanoyl-CoA => Coenzyme A + PA(22:1(13Z)/20:0); enzyme: 1-Acyl-sn-glycerol-3-phosphate acyltransferase
4. PA(22:1(13Z)/20:0) + Water => DG(22:1(13Z)/20:0/0:0) + Phosphate; enzyme: Phosphatidate phosphatase
5. DG(22:1(13Z)/20:0/0:0) + Linoleoyl-CoA => TG(22:1(13Z)/20:0/18:2(9Z,12Z)) + Coenzyme A; enzyme: Diacylglycerol O-acyltransferase

Pathway: De Novo Triacylglycerol Biosynthesis TG(22:1(13Z)/20:0/18:2(9Z,12Z)) (PW157657)